Microcystis_aeruginosa_PCC_9717_net_KBase_model (jackmeersman/ComputationalBiologyResearch): Galactose metabolism
Organism: Microcystis aeruginosa PCC 9717
3 reactions and 6 genes.
The model file names no subsystems; reactions are grouped by the subsystem or pathway that their identifiers have in BiGG, VMH, KEGG or MetaCyc, so a group may be only a fragment of its pathway.

reaction | equation | compartment | EC | gene rule | PMID
rxn02314_c0: ATP:D-tagatose-6-phosphate 1-phosphotransferase | ATP + D-Tagatose 6-phosphate <=> ADP + H+ + D-Tagatose 1,6-biphosphate | cytosol_0 | 2.7.1.11, 2.7.1.144, 2.7.1.56 | kb|g.24957.CDS.371 or kb|g.24957.CDS.1309 | -
rxn00214_c0: UDPglucose 4-epimerase | UDP-glucose <=> UDP-galactose | cytosol_0 | 5.1.3.2 | kb|g.24957.CDS.1445 or kb|g.24957.CDS.4882 or kb|g.24957.CDS.450 | -
rxn00783_c0: 2 dehydro 3 deoxy D galactonate 6 phosphate D glyceraldehyde 3 phosphate lyase pyruvate forming | 2-Dehydro-3-deoxy-D-galactonate 6-phosphate <=> Pyruvate + Glyceraldehyde3-phosphate | cytosol_0 | 4.1.2.21, 4.1.2.55 | kb|g.24957.CDS.1388 | -